# De Novo Triacylglycerol Biosynthesis TG(15:0/18:1(11Z)/18:4(6Z,9Z,12Z,15Z)) (SMP0073600, PW074616)

Organism: Bos taurus
Category: Metabolic

## Summary
A triglyceride (TG, triacylglycerol, TAG, or triacylglyceride) is an ester derived from glycerol and three fatty acids. Triglycerides are the main constituents of body fat in humans and other animals, as well as vegetable fat. They are also present in the blood to enable the bidirectional transference of adipose fat and blood glucose from the liver, and are a major component of human skin oils (Wikipedia). De novo biosynthesis of triglycerides is also known as the phosphatidic acid pathway, and it is mainly associated with the liver and adipose tissue. All membrane-localized enzymes are coloured dark green in the image. First, dihydroxyacetone phosphate (or glycerone phosphate) from glycolysis is used by the cytosolic enzyme glycerol-3-phosphate dehydrogenase [NAD(+)] to synthesize sn-glycerol 3-phosphate. Second, the mitochondrial outer membrane enzyme glycerol-3-phosphate acyltransferase esterifies an acyl-group to the sn-1 position of sn-glycerol 3-phosphate to form 1-acyl-sn-glycerol 3-phosphate (lysophosphatidic acid or LPA). The next three steps are localized to the endoplasmic reticulum membrane. The enzyme 1-acyl-sn-glycerol-3-phosphate acyltransferase converts LPA into phosphatidic acid (1,2-diacyl-sn-glycerol 3-phosphate) by esterifying an acyl-group to the sn-2 position of the glycerol backbone. Next, magnesium-dependent phosphatidate phosphatase catalyzes the conversion of phosphatidic acid into diacylglycerol. Last, the enzyme diacylglycerol O-acyltransferase synthesizes triacylglycerol from diacylglycerol and a fatty acyl-CoA.

## Proteins
Glycerol-3-phosphate dehydrogenase [NAD(+)], cytoplasmic (GPD1, Q5EA88); Dihydroxyacetone phosphate acyltransferase (GNPAT, A4IF87); Lipin 1 (LPIN1, E1BPE8); Diacylglycerol O-acyltransferase 1 (DGAT1, Q8MK44); 1-acyl-sn-glycerol-3-phosphate acyltransferase alpha (AGPAT1, Q95JH2)

## Metabolites
Coenzyme A; DG(15:0/18:1(11Z)/0:0); Dihydroxyacetone phosphate; Glycerol 3-phosphate; Hydrogen Ion; LPA(15:0/0:0); NAD; NADH; PA(15:0/18:1(11Z)); Pentadecanoyl-CoA; Phosphate; Stearidonoyl-CoA; TG(15:0/18:1(11Z)/18:4(6Z,9Z,12Z,15Z)); Water; cis-Vaccenoyl-CoA

## Reactions and transport
1. NADH + Dihydroxyacetone phosphate + Hydrogen Ion => NAD + Glycerol 3-phosphate; enzyme: Glycerol-3-phosphate dehydrogenase [NAD(+)], cytoplasmic (GPD1)
2. Pentadecanoyl-CoA + Glycerol 3-phosphate => Coenzyme A + LPA(15:0/0:0); enzyme: Dihydroxyacetone phosphate acyltransferase (GNPAT)
3. Transport: LPA(15:0/0:0) [Mitochondrial Outer Membrane] => LPA(15:0/0:0) [Endoplasmic Reticulum Membrane]
4. LPA(15:0/0:0) + cis-Vaccenoyl-CoA => Coenzyme A + PA(15:0/18:1(11Z)); enzyme: 1-acyl-sn-glycerol-3-phosphate acyltransferase alpha (AGPAT1)
5. Water + PA(15:0/18:1(11Z)) => DG(15:0/18:1(11Z)/0:0) + Phosphate; enzyme: Lipin 1 (LPIN1)
6. DG(15:0/18:1(11Z)/0:0) + Stearidonoyl-CoA => Coenzyme A + TG(15:0/18:1(11Z)/18:4(6Z,9Z,12Z,15Z)); enzyme: Diacylglycerol O-acyltransferase 1 (DGAT1)

## Linked pathways
Glycolysis via Dihydroxyacetone phosphate